C_beijerinckii_791 (DriesClose/Validation-PaRMMoSaHN): methyl tert-butyl ether degradation
Organism: an organism or community that the file does not name
21 reactions and 5 genes.

1. Acetyl-CoA:acetyl-CoA C-acetyltransferase (rxn00178_c0), EC 2.3.1.16, 2.3.1.9
   2 Acetyl-CoA <=> CoA + Acetoacetyl-CoA  (cytosol)
   Genes: HFBJIN_02335 or HFBJIN_18645

2. (S)-3-Hydroxybutanoyl-CoA:NAD+ oxidoreductase (rxn01451_c0), EC 1.1.1.35
   NAD + (S)-3-Hydroxybutyryl-CoA <=> H+ + NADH + Acetoacetyl-CoA  (cytosol)
   Genes: HFBJIN_01740 or HFBJIN_19555

3. butanoyl-CoA:acetyl-CoA C-butanoyltransferase (rxn00874_c0), EC 2.3.1.9, 2.3.1.16
   Acetyl-CoA + Butyryl-CoA <=> CoA + 3-Oxohexanoyl-CoA  (cytosol)
   Genes: HFBJIN_02335 or HFBJIN_18645

4. (S)-Hydroxyhexanoyl-CoA:NAD+ oxidoreductase (rxn03249_c0), EC 1.1.1.35
   NAD + (S)-Hydroxyhexanoyl-CoA <=> H+ + NADH + 3-Oxohexanoyl-CoA  (cytosol)
   Genes: HFBJIN_01740 or HFBJIN_05825 or HFBJIN_19555

5. (S)-3-Hydroxyhexadecanoyl-CoA:NAD+ oxidoreductase (rxn03239_c0), EC 1.1.1.35
   NAD + (S)-3-Hydroxyhexadecanoyl-CoA <=> H+ + NADH + 3-Oxopalmitoyl-CoA  (cytosol)
   Genes: HFBJIN_01740 or HFBJIN_05825 or HFBJIN_19555

6. (S)-3-Hydroxydodecanoyl-CoA:NAD+ oxidoreductase (rxn03242_c0), EC 1.1.1.35
   NAD + (S)-3-Hydroxydodecanoyl-CoA <=> H+ + NADH + 3-Oxododecanoyl-CoA  (cytosol)
   Genes: HFBJIN_01740 or HFBJIN_05825 or HFBJIN_19555

7. (S)-Hydroxydecanoyl-CoA:NAD+ oxidoreductase (rxn03244_c0), EC 1.1.1.35
   NAD + (S)-Hydroxydecanoyl-CoA <=> H+ + NADH + 3-Oxodecanoyl-CoA  (cytosol)
   Genes: HFBJIN_01740 or HFBJIN_05825 or HFBJIN_19555

8. (S)-Hydroxyoctanoyl-CoA:NAD+ oxidoreductase (rxn03246_c0), EC 1.1.1.35
   NAD + (S)-Hydroxyoctanoyl-CoA <=> H+ + NADH + 3-Oxooctanoyl-CoA  (cytosol)
   Genes: HFBJIN_01740 or HFBJIN_05825 or HFBJIN_19555

9. 3alpha,7alpha,24-trihydroxy-5beta-cholestanoyl-CoA:NAD+ oxidoreductase (rxn03287_c0), EC 1.1.1.35
   NAD + 3alpha,7alpha,24-Trihydroxy-5beta-cholestanoyl-CoA <=> H+ + NADH + 3alpha,7alpha-Dihydroxy-5beta-24-oxocholestanoyl-CoA  (cytosol)
   Genes: HFBJIN_01740 or HFBJIN_19555

10. 3alpha,7alpha,12alpha,24-tetrahydroxy-5beta-cholestanoyl-CoA:NAD+ oxidoreductase (rxn03289_c0), EC 1.1.1.35
   NAD + 3alpha,7alpha,12alpha,24-Tetrahydroxy-5beta-cholestanoyl-CoA <=> H+ + NADH + 3alpha,7alpha,12alpha-Trihydroxy-5beta-24-oxocholestanoyl-CoA  (cytosol)
   Genes: HFBJIN_01740 or HFBJIN_19555

11. 3alpha,7alpha,12alpha,24-tetrahydroxy-5beta-cholestanoyl-CoA:NAD+ oxidoreductase (rxn15495_c0), EC 1.1.1.35
   NAD + (24R,25R)-3alpha,7alpha,12alpha,24-Tetrahydroxy-5beta-cholestan-26- oyl-CoA <=> H+ + NADH + 3alpha,7alpha,12alpha-Trihydroxy-5beta-24-oxocholestanoyl-CoA  (cytosol)
   Genes: HFBJIN_01740 or HFBJIN_19555

12. (3S)-3-Hydroxyacyl-CoA:NAD+ oxidoreductase (rxn03860_c0), EC 1.1.1.35
   NAD + (Hydroxymethylphenyl)succinyl-CoA <=> H+ + NADH + Benzoylsuccinyl-CoA  (cytosol)
   Genes: HFBJIN_01740 or HFBJIN_19555

13. (S)-3-hydroxyacyl-CoA:NAD+ oxidoreductase (rxn04750_c0), EC 1.1.1.35
   H+ + NADH + 3-Oxoadipyl-CoA => NAD + (3S)-3-Hydroxyadipyl-CoA  (cytosol)
   Genes: HFBJIN_01740 or HFBJIN_19555

14. (3S)-3-Hydroxyacyl-CoA:NAD+ oxidoreductase (rxn06037_c0), EC 1.1.1.35
   NAD + (S)-3-Hydroxyacyl-CoA <=> H+ + NADH + 3-Oxoacyl-CoA  (cytosol)
   Genes: HFBJIN_01740 or HFBJIN_05825 or HFBJIN_19555

15. (S)-3-Hydroxytetradecanoyl-CoA:NAD+ oxidoreductase (rxn06777_c0), EC 1.1.1.35
   H+ + NADH + 3-Oxotetradecanoyl-CoA => NAD + (S)-3-Hydroxytetradecanoyl-CoA  (cytosol)
   Genes: HFBJIN_01740 or HFBJIN_05825 or HFBJIN_19555

16. rxn07680 (rxn07680_c0), EC 1.1.1.35
   NAD + 3-Hydroxy-OPC8-CoA <=> H+ + NADH + 3-Oxo-OPC8-CoA  (cytosol)
   Genes: HFBJIN_01740 or HFBJIN_05825 or HFBJIN_19555

17. rxn07684 (rxn07684_c0), EC 1.1.1.35
   NAD + 3-Hydroxy-OPC6-CoA <=> H+ + NADH + 3-Oxo-OPC6-CoA  (cytosol)
   Genes: HFBJIN_01740 or HFBJIN_05825 or HFBJIN_19555

18. rxn07688 (rxn07688_c0), EC 1.1.1.35
   NAD + 3-Hydroxy-OPC4-CoA <=> H+ + NADH + 3-Oxo-OPC4-CoA  (cytosol)
   Genes: HFBJIN_01740 or HFBJIN_05825 or HFBJIN_19555

19. 3-hydroxy-5-methylhex-4-enoyl-CoA:NAD+ oxidoreductase (rxn07883_c0), EC 1.1.1.35
   NAD + 3-Hydroxy-5-methylhex-4-enoyl-CoA <=> H+ + NADH + 5-Methyl-3-oxo-4-hexenoyl-CoA  (cytosol)
   Genes: HFBJIN_01740 or HFBJIN_19555

20. 3-hydroxyacyl-CoA dehydrogenase (3-oxooctadecanoyl-CoA) (rxn08700_c0), EC 1.1.1.35
   NAD + (S)-3-Hydroxyoctadecanoyl-CoA => H+ + NADH + 3-Oxostearoyl-CoA  (cytosol)
   Genes: HFBJIN_01740 or HFBJIN_19555

21. 3-Hydroxy-2-methylpropanoate:NAD+ oxidoreductase (rxn15510_c0), EC 1.1.1.35
   NAD + (2R)-3-hydroxy-2-methylpropanoate <=> H+ + NADH + (2S)-2-methyl-3-oxopropanoate  (cytosol)
   Genes: HFBJIN_01740 or HFBJIN_19555